Cardiolipin Biosynthesis CL(16:1(9Z)/16:0/20:5(5Z,8Z,11Z,14Z,17Z)/18:2(9Z,12Z)) (SMP0209672)

Organism: Homo sapiens
Category: Metabolic

Description
Cardiolipin (CL) is an important component of the inner mitochondrial membrane where it constitutes about 20% of the total lipid composition. It is essential for the optimal function of numerous enzymes that are involved in mitochondrial energy metabolism (Wikipedia). Cardiolipin biosynthesis occurs mainly in the mitochondria, but there also exists an alternative synthesis route for CDP-diacylglycerol that takes place in the endoplasmic reticulum. This second route may supplement this pathway. All membrane-localized enzymes are coloured dark green in the image. First, dihydroxyacetone phosphate (or glycerone phosphate) from glycolysis is used by the cytosolic enzyme glycerol-3-phosphate dehydrogenase [NAD(+)] to synthesize sn-glycerol 3-phosphate. Second, the mitochondrial outer membrane enzyme glycerol-3-phosphate acyltransferase esterifies an acyl-group to the sn-1 position of sn-glycerol 3-phosphate to form 1-acyl-sn-glycerol 3-phosphate (lysophosphatidic acid or LPA). Third, the enzyme 1-acyl-sn-glycerol-3-phosphate acyltransferase converts LPA into phosphatidic acid (PA or 1,2-diacyl-sn-glycerol 3-phosphate) by esterifying an acyl-group to the sn-2 position of the glycerol backbone. PA is then transferred to the inner mitochondrial membrane to continue cardiolipin synthesis. Fourth, magnesium-dependent phosphatidate cytidylyltransferase catalyzes the conversion of PA into CDP-diacylglycerol. Fifth, CDP-diacylglycerol--glycerol-3-phosphate 3-phosphatidyltransferase synthesizes phosphatidylglycerophosphate (PGP). Sixth, phosphatidylglycerophosphatase and protein-tyrosine phosphatase dephosphorylates PGP to form phosphatidylglycerol (PG). Last, cardiolipin synthase catalyzes the synthesis of cardiolipin by transferring a phosphatidyl group from a second CDP-diacylglycerol to PG. It requires a divalent metal cation cofactor.

Reactions among these elements
1. Cytidine triphosphate + PA(16:1(9Z)/16:0) => Pyrophosphate + CDP-DG(16:1(9Z)/16:0); catalyst: Phosphatidate cytidylyltransferase 2 (CDS2)
2. Dihydroxyacetone phosphate + NADH => Glycerol 3-phosphate + NAD; catalyst: Glycerol-3-phosphate dehydrogenase [NAD(+)], cytoplasmic (GPD1)
3. CDP-DG(16:1(9Z)/16:0) + Glycerol 3-phosphate => PGP(16:1(9Z)/16:0) + Cytidine monophosphate; catalyst: CDP-diacylglycerol--glycerol-3-phosphate 3-phosphatidyltransferase, mitochondrial (PGS1)

Proteins
Glycerol-3-phosphate dehydrogenase [NAD(+)], cytoplasmic (GPD1, P21695); 1-Acyl-sn-glycerol-3-phosphate acyltransferase epsilon (AGPAT5, Q9NUQ2); Phosphatidate cytidylyltransferase 2 (CDS2, O95674); CDP-diacylglycerol--glycerol-3-phosphate 3-phosphatidyltransferase, mitochondrial (PGS1, Q32NB8); Phosphatidylglycerophosphatase and protein-tyrosine phosphatase 1 (PTPMT1, Q8WUK0); Cardiolipin synthase (CRLS1, Q9UJA2); Glycerol-3-phosphate acyltransferase

Genes in the diagram
GPAM

Metabolites
CDP-DG(16:1(9Z)/16:0); Coenzyme A; Cytidine monophosphate; Cytidine triphosphate; Dihydroxyacetone phosphate; Glycerol 3-phosphate; Hydrogen Ion; LysoPA(16:1(9Z)/0:0); NAD; NADH; PA(16:1(9Z)/16:0); PG(16:0/16:0); PGP(16:1(9Z)/16:0); Phosphate; Pyrophosphate; Water

References
PMID 16678169, PMID 21173190, PMID 22409430, PMID 18238778, PMID 16460752, PMID 24549054, PMID 7772607, PMID 14702039, PMID 17974005